One subsystem of 556499.3 (emmamglass/ProbioticsAndWomensHealth), a genome-scale metabolic model of Propionibacterium acidifaciens: 3 reactions and 3 genes.
The model file names no subsystems; reactions are grouped by the subsystem or pathway that their identifiers have in BiGG, VMH, KEGG or MetaCyc, so a group may be only a fragment of its pathway.
The model names genes by KEGG entries, such as paus:NCTC13651_02003. These are probably homologs, not this organism's own genes.

- Perillaldehyde + H2O + NAD <=> Perillic acid + NADH + 2 H+ in the cytosol. Aldehyde:NAD+ oxidoreductase (EC 1.2.1.3), encoded by paus:NCTC13651_02003.
- cis-2-Methyl-5-isopropylhexa-2,5-dienoyl-CoA + H2O <=> 3-Hydroxy-2,6-dimethyl-5-methylene-heptanoyl-CoA in the cytosol. cis-2-Methyl-5-isopropylhexa-2,5-dienoyl-CoA hydro-lyase (EC 4.2.1.17), encoded by pacd:EGX94_04005 or pacd:EGX94_10675.
- trans-2-Methyl-5-isopropylhexa-2,5-dienoyl-CoA + H2O <=> 3-Hydroxy-2,6-dimethyl-5-methylene-heptanoyl-CoA in the cytosol. trans-2-Methyl-5-isopropylhexa-2,5-dienoyl-CoA hydro-lyase (EC 4.2.1.17), encoded by pacd:EGX94_04005 or pacd:EGX94_10675.

Subsystem: Limonene and pinene degradation